Pathway: beta-Lactam resistance - Chlamydia trachomatis RC-J/943
KEGG pathway ctcj01501
Organism: Chlamydia trachomatis RC-J/943 (Prokaryotes > Bacteria > Chlamydiota > Chlamydia)
Genes are placed on KEGG's reference pathway by orthology. The organism may not use every step.
Class: Human Diseases > Drug resistance: antimicrobial

Interactions and regulation (reference wiring, genes placed by orthology)
beta-Lactam antibiotics inhibits CTRC943_01385 [ftsI].
beta-Lactam antibiotics indirectly activates CTRC943_01015 [oppA] group (CTRC943_01015 [oppA], CTRC943_01020 [oppB], CTRC943_01025 [oppC], CTRC943_01035 [oppD], CTRC943_01030 [oppF]).

Genes
CTRC943_01015: oligopeptide transport system binding protein [K15580]
CTRC943_01020: oligopeptide transport system membrane permease [K15581]
CTRC943_01025: oligopeptide transport system membrane permease [K15582]
CTRC943_01035: oligopeptide transport system ATP-binding protein [K15583]
CTRC943_01030: oligopeptide transport system ATP-binding protein [K10823]
CTRC943_01385: penicillin-binding protein [K03587; EC 3.4.16.4]
